AGORA2 Bacillus cereus BAG5X1 1: Plant polysaccharide degradation
Organism: Bacillus cereus BAG5X1 1
8 reactions and 6 genes.

1. UDP-apiose:apigenin 7-O-beta-D-glucoside 2-O-beta-D-apiofuranosyltransferase (ABGAFT)
   Apigenin 7-O-beta-D-glucoside + UDP-apiose <-> Apigenin 7-O-[beta-D-apiosyl-(1->2)-beta-D-glucoside] + proton + UDP  (cytosol)
   Genes: IEE_RS05265

2. a-galactosidase (melibiose) (GALS3), EC 3.2.1.22
   Water + Melibiose -> D-Galactose + D-glucose  (cytosol)
   Genes: IEE_RS17725 or IEE_RS17730

3. a-galactosidase (stachyose) (STYSGH), EC 3.2.1.22
   Water + Stachyose <-> D-Galactose + Raffinose  (cytosol)
   Genes: IEE_RS17725 or IEE_RS17730

4. Raffinose galactohydrolase (RAFGH), EC 3.2.1.22
   Water + Raffinose -> D-Galactose + Sucrose  (cytosol)
   Genes: IEE_RS17725 or IEE_RS17730

5. sucrose hydrolyzing enzyme (SUCR), EC 3.2.1.26
   Water + Sucrose -> D-Fructose + D-glucose  (cytosol)
   Genes: IEE_RS07235 or WP_002199476.1 or WP_033716791.1

6. Beta-2-1 fructan degradation, extracellular (KESTOASEe), EC 3.2.1.65
   2 Water + Kestose (2 fru, 1 glc inulin-type fructo-oligosaccharide) -> 2 D-Fructose + D-glucose  (extracellular space)

7. Beta-2-1 fructan degradation, extracellular (KESTOPTASEe), EC 3.2.1.65
   4 Water + Kestopentaose (4 fru, 1 glc inulin-type fructo-oligosaccharide) -> 4 D-Fructose + D-glucose  (extracellular space)

8. Beta-2-1 fructan degradation, extracellular (KESTOTTRASEe), EC 3.2.1.65
   3 Water + Kestotetraose (3 fru, 1 glc inulin-type fructo-oligosaccharide) -> 3 D-Fructose + D-glucose  (extracellular space)